TRANSPORT, EXTRACELLULAR in an organism or community that the file does not name (part 6 of 6)
Subsystem of AUG15_reduced_model_CF_ZeLa_P6_Bio146 (LewisLabUCSD/iCHO3K), a genome-scale metabolic model of an organism or community that the file does not name. It holds 877 reactions and 217 genes.

- l-proline [cytosol] + sodium [extracellular space] + l-phenylalanine [extracellular space] → l-phenylalanine [cytosol] + sodium [cytosol] + l-proline [extracellular space]. Y+LAT2 Utilized transport, encoded by Slc7a6 and Slc3a2.
- l-phenylalanine [cytosol] + sodium [extracellular space] + l-threonine [extracellular space] → l-threonine [cytosol] + sodium [cytosol] + l-phenylalanine [extracellular space]. Y+LAT2 Utilized transport, encoded by Slc7a6 and Slc3a2.
- l-valine [cytosol] + sodium [extracellular space] + l-phenylalanine [extracellular space] → l-phenylalanine [cytosol] + sodium [cytosol] + l-valine [extracellular space]. Y+LAT2 Utilized transport, encoded by Slc7a6 and Slc3a2.
- l-valine [cytosol] + l-serine [extracellular space] ⇌ l-serine [cytosol] + l-valine [extracellular space]. Amino Acid-Polyamine-Organocation (APC) TCDB:2.A.3.8.1, encoded by Slc7a5.
- l-serine [cytosol] + sodium [extracellular space] + l-tryptophan [extracellular space] → l-tryptophan [cytosol] + sodium [cytosol] + l-serine [extracellular space]. Y+LAT2 Utilized transport, encoded by Slc7a6 and Slc3a2.
- l-tryptophan [cytosol] + sodium [extracellular space] + l-serine [extracellular space] → l-serine [cytosol] + sodium [cytosol] + l-tryptophan [extracellular space]. Y+LAT2 Utilized transport, encoded by Slc7a6 and Slc3a2.
- l-serine [cytosol] + sodium [extracellular space] + l-tyrosine [extracellular space] → l-tyrosine [cytosol] + sodium [cytosol] + l-serine [extracellular space]. Y+LAT2 Utilized transport, encoded by Slc7a6 and Slc3a2.
- l-tyrosine [cytosol] + sodium [extracellular space] + l-serine [extracellular space] → l-serine [cytosol] + sodium [cytosol] + l-tyrosine [extracellular space]. Y+LAT2 Utilized transport, encoded by Slc7a6 and Slc3a2.
- l-serine [cytosol] + sodium [extracellular space] + l-proline [extracellular space] → l-proline [cytosol] + sodium [cytosol] + l-serine [extracellular space]. Y+LAT2 Utilized transport, encoded by Slc7a6 and Slc3a2.
- l-proline [cytosol] + l-tyrosine [extracellular space] ⇌ l-tyrosine [cytosol] + l-proline [extracellular space]. Amino Acid-Polyamine-Organocation (APC) TCDB:2.A.3.8.1, encoded by Slc7a5.
- l-valine [cytosol] + l-proline [extracellular space] ⇌ l-proline [cytosol] + l-valine [extracellular space]. Amino Acid-Polyamine-Organocation (APC) TCDB:2.A.3.8.1, encoded by Slc7a5 and Slc3a2.
- l-threonine [cytosol] + l-proline [extracellular space] ⇌ l-proline [cytosol] + l-threonine [extracellular space]. Amino Acid-Polyamine-Organocation (APC) TCDB:2.A.3.8.1, encoded by Slc7a5 and Slc3a2.
- l-proline [cytosol] + sodium [extracellular space] + l-serine [extracellular space] → l-serine [cytosol] + sodium [cytosol] + l-proline [extracellular space]. Y+LAT2 Utilized transport, encoded by Slc7a6 and Slc3a2.
- l-tryptophan [cytosol] + sodium [extracellular space] + l-proline [extracellular space] → l-proline [cytosol] + sodium [cytosol] + l-tryptophan [extracellular space]. Y+LAT2 Utilized transport, encoded by Slc7a6 and Slc3a2.
- l-proline [cytosol] + sodium [extracellular space] + l-tryptophan [extracellular space] → l-tryptophan [cytosol] + sodium [cytosol] + l-proline [extracellular space]. Y+LAT2 Utilized transport, encoded by Slc7a6 and Slc3a2.
- l-tyrosine [cytosol] + sodium [extracellular space] + l-proline [extracellular space] → l-proline [cytosol] + sodium [cytosol] + l-tyrosine [extracellular space]. Y+LAT2 Utilized transport, encoded by Slc7a6 and Slc3a2.
- l-proline [cytosol] + sodium [extracellular space] + l-tyrosine [extracellular space] → l-tyrosine [cytosol] + sodium [cytosol] + l-proline [extracellular space]. Y+LAT2 Utilized transport, encoded by Slc7a6 and Slc3a2.
- l-valine [cytosol] + sodium [extracellular space] + l-proline [extracellular space] → l-proline [cytosol] + sodium [cytosol] + l-valine [extracellular space]. Y+LAT2 Utilized transport, encoded by Slc7a6 and Slc3a2.
- l-proline [cytosol] + sodium [extracellular space] + l-valine [extracellular space] → l-valine [cytosol] + sodium [cytosol] + l-proline [extracellular space]. Y+LAT2 Utilized transport, encoded by Slc7a6 and Slc3a2.
- l-threonine [cytosol] + sodium [extracellular space] + l-proline [extracellular space] → l-proline [cytosol] + sodium [cytosol] + l-threonine [extracellular space]. Y+LAT2 Utilized transport, encoded by Slc7a6 and Slc3a2.
- l-proline [cytosol] + sodium [extracellular space] + l-threonine [extracellular space] → l-threonine [cytosol] + sodium [cytosol] + l-proline [extracellular space]. Y+LAT2 Utilized transport, encoded by Slc7a6 and Slc3a2.
- l-threonine [cytosol] + l-tryptophan [extracellular space] ⇌ l-tryptophan [cytosol] + l-threonine [extracellular space]. Amino Acid-Polyamine-Organocation (APC) TCDB:2.A.3.8.1, encoded by Slc7a5.
- l-threonine [cytosol] + l-tyrosine [extracellular space] ⇌ l-tyrosine [cytosol] + l-threonine [extracellular space]. Amino Acid-Polyamine-Organocation (APC) TCDB:2.A.3.8.1, encoded by Slc7a5.
- l-threonine [cytosol] + l-valine [extracellular space] ⇌ l-valine [cytosol] + l-threonine [extracellular space]. Amino Acid-Polyamine-Organocation (APC) TCDB:2.A.3.8.1, encoded by Slc7a5 and Slc3a2.
- l-tryptophan [cytosol] + sodium [extracellular space] + l-threonine [extracellular space] → l-threonine [cytosol] + sodium [cytosol] + l-tryptophan [extracellular space]. Y+LAT2 Utilized transport, encoded by Slc7a6 and Slc3a2.
- l-threonine [cytosol] + sodium [extracellular space] + l-tryptophan [extracellular space] → l-tryptophan [cytosol] + sodium [cytosol] + l-threonine [extracellular space]. Y+LAT2 Utilized transport, encoded by Slc7a6 and Slc3a2.
- l-tyrosine [cytosol] + sodium [extracellular space] + l-threonine [extracellular space] → l-threonine [cytosol] + sodium [cytosol] + l-tyrosine [extracellular space]. Y+LAT2 Utilized transport, encoded by Slc7a6 and Slc3a2.
- l-threonine [cytosol] + sodium [extracellular space] + l-phenylalanine [extracellular space] → l-phenylalanine [cytosol] + sodium [cytosol] + l-threonine [extracellular space]. Y+LAT2 Utilized transport, encoded by Slc7a6 and Slc3a2.
- l-valine [cytosol] + sodium [extracellular space] + l-threonine [extracellular space] → l-threonine [cytosol] + sodium [cytosol] + l-valine [extracellular space]. Y+LAT2 Utilized transport, encoded by Slc7a6 and Slc3a2.
- l-threonine [cytosol] + sodium [extracellular space] + l-tyrosine [extracellular space] → l-tyrosine [cytosol] + sodium [cytosol] + l-threonine [extracellular space]. Y+LAT2 Utilized transport, encoded by Slc7a6 and Slc3a2.
- l-lysinium(1+) [cytosol] + sodium [extracellular space] + l-threonine [extracellular space] → l-threonine [cytosol] + sodium [cytosol] + l-lysinium(1+) [extracellular space]. Y+LAT2 Utilized transport, encoded by Slc7a6 and Slc3a2.
- l-proline [cytosol] + l-lysinium(1+) [extracellular space] → l-lysinium(1+) [cytosol] + l-proline [extracellular space]. Amino Acid-Polyamine-Organocation (APC) TCDB:2.A.3.8.15, encoded by (Slc7a6 or Slc7a9) and Slc3a2.
- l-valine [cytosol] + l-lysinium(1+) [extracellular space] → l-lysinium(1+) [cytosol] + l-valine [extracellular space]. Amino Acid-Polyamine-Organocation (APC) TCDB:2.A.3.8.15, encoded by (Slc7a6 or Slc7a9) and Slc3a2.
- l-valine [cytosol] + l-tryptophan [extracellular space] ⇌ l-tryptophan [cytosol] + l-valine [extracellular space]. Amino Acid-Polyamine-Organocation (APC) TCDB:2.A.3.8.1, encoded by Slc7a5.
- l-tyrosine [cytosol] + l-tryptophan [extracellular space] ⇌ l-tryptophan [cytosol] + l-tyrosine [extracellular space]. Amino Acid-Polyamine-Organocation (APC) TCDB:2.A.3.8.1, encoded by Slc7a5.
- l-tryptophan [cytosol] + sodium [extracellular space] + l-tyrosine [extracellular space] → l-tyrosine [cytosol] + sodium [cytosol] + l-tryptophan [extracellular space]. Y+LAT2 Utilized transport, encoded by Slc7a6 and Slc3a2.
- l-tyrosine [cytosol] + sodium [extracellular space] + l-tryptophan [extracellular space] → l-tryptophan [cytosol] + sodium [cytosol] + l-tyrosine [extracellular space]. Y+LAT2 Utilized transport, encoded by Slc7a6 and Slc3a2.
- l-tryptophan [cytosol] + sodium [extracellular space] + l-valine [extracellular space] → l-valine [cytosol] + sodium [cytosol] + l-tryptophan [extracellular space]. Y+LAT2 Utilized transport, encoded by Slc7a6 and Slc3a2.
- l-valine [cytosol] + sodium [extracellular space] + l-tryptophan [extracellular space] → l-tryptophan [cytosol] + sodium [cytosol] + l-valine [extracellular space]. Y+LAT2 Utilized transport, encoded by Slc7a6 and Slc3a2.
- l-valine [cytosol] + l-tyrosine [extracellular space] ⇌ l-tyrosine [cytosol] + l-valine [extracellular space]. Amino Acid-Polyamine-Organocation (APC) TCDB:2.A.3.8.1, encoded by Slc7a5.
- l-tyrosine [cytosol] + sodium [extracellular space] + l-valine [extracellular space] → l-valine [cytosol] + sodium [cytosol] + l-tyrosine [extracellular space]. Y+LAT2 Utilized transport, encoded by Slc7a6 and Slc3a2.
- l-valine [cytosol] + sodium [extracellular space] + l-tyrosine [extracellular space] → l-tyrosine [cytosol] + sodium [cytosol] + l-valine [extracellular space]. Y+LAT2 Utilized transport, encoded by Slc7a6 and Slc3a2.
- l-serine [cytosol] + sodium [extracellular space] + l-valine [extracellular space] → l-valine [cytosol] + sodium [cytosol] + l-serine [extracellular space]. Y+LAT2 Utilized transport, encoded by Slc7a6 and Slc3a2.
- l-valine [cytosol] + sodium [extracellular space] + l-serine [extracellular space] → l-serine [cytosol] + sodium [cytosol] + l-valine [extracellular space]. Y+LAT2 Utilized transport, encoded by Slc7a6 and Slc3a2.
- l-threonine [cytosol] + sodium [extracellular space] + l-valine [extracellular space] → l-valine [cytosol] + sodium [cytosol] + l-threonine [extracellular space]. Y+LAT2 Utilized transport, encoded by Slc7a6 and Slc3a2.
- l-valine [cytosol] + l-argininium(1+) [extracellular space] → l-argininium(1+) [cytosol] + l-valine [extracellular space]. Amino Acid-Polyamine-Organocation (APC) TCDB:2.A.3.8.15, encoded by (Slc7a6 or Slc7a9) and Slc3a2.
- l-threonine [cytosol] + l-lysinium(1+) [extracellular space] → l-lysinium(1+) [cytosol] + l-threonine [extracellular space]. Amino Acid-Polyamine-Organocation (APC) TCDB:2.A.3.8.15, encoded by (Slc7a6 or Slc7a9) and Slc3a2.
- l-threonine [cytosol] + l-argininium(1+) [extracellular space] → l-argininium(1+) [cytosol] + l-threonine [extracellular space]. Amino Acid-Polyamine-Organocation (APC) TCDB:2.A.3.8.15, encoded by (Slc7a6 or Slc7a9) and Slc3a2.
- ornithine [extracellular space] + l-homoserine [cytosol] → ornithine [cytosol] + l-homoserine [extracellular space]. Amino Acid-Polyamine-Organocation (APC) TCDB:2.A.3.8.15, encoded by (Slc7a6 or Slc7a9) and Slc3a2.
- proton [extracellular space] + calcium [cytosol] → proton [cytosol] + calcium [extracellular space]. calcium (Ca+2) transport out via proton antiport (periplasm), encoded by Letm1.
- ammonium [extracellular space] + 4 sodium [cytosol] + calcium [extracellular space] ⇌ ammonium [cytosol] + 4 sodium [extracellular space] + calcium [cytosol]. Na+/Ca2+-NH4+ exchange, encoded by Slc24a1 or Slc24a2 or Slc24a3 or Slc24a4 or Slc24a5.
- atp c10h12n5o13p3 [cytosol] + h2o [cytosol] + 2 calcium [cytosol] → phosphate [cytosol] + proton [extracellular space] + adp c10h12n5o10p2 [cytosol] + 2 calcium [extracellular space]. Ca ATPase, encoded by Atp2b2 or Atp2b4 or Atp2b1 or Atp2b3.
- atp c10h12n5o13p3 [cytosol] + h2o [cytosol] + coprostanol [cytosol] → proton [cytosol] + phosphate [cytosol] + adp c10h12n5o10p2 [cytosol] + coprostanol [extracellular space]. Coprostanol ABC bile acid transporter, encoded by Abcc3 or Abcb11 or Abcc2 or Abcc4.
- 2 sodium [extracellular space] + coprostanol [extracellular space] → 2 sodium [cytosol] + coprostanol [cytosol]. Coprostanol transport via sodium cotransport, encoded by Slc10a1 or Slc10a2.
- 2 sodium [extracellular space] + creatine cytosol [extracellular space] ⇌ creatine cytosol [cytosol] + 2 sodium [cytosol]. Creatine transport (sodium symport) (2:1), encoded by Slc6a8.
- creatine cytosol [cytosol] ⇌ creatine cytosol [extracellular space]. Neurotransmitter:Sodium Symporter (NSS) TCDB:2.A.22.3.4, encoded by Slc6a8.
- copper [extracellular space] → copper [cytosol]. Copper transport (uniport), encoded by Slc31a2 or Slc31a1.
- atp c10h12n5o13p3 [cytosol] + h2o [cytosol] + copper [cytosol] → phosphate [cytosol] + proton [extracellular space] + adp c10h12n5o10p2 [cytosol] + copper [extracellular space]. Copper ATPase, golgi, encoded by Atp7a or Atp7b.
- l-glutamate(1-) [cytosol] + l-cystine [extracellular space] ⇌ l-cystine [cytosol] + l-glutamate(1-) [extracellular space]. L-cystine/L-glutamate exchanger, encoded by Slc7a11 and Slc3a2.
- l-glutamate(1-) [extracellular space] + sodium [extracellular space] → l-glutamate(1-) [cytosol] + sodium [cytosol]. Glutamate extracellular major facillitator, encoded by Slc38a6.
- atp c10h12n5o13p3 [cytosol] + h2o [cytosol] + l-glutamate(1-) [cytosol] → proton [cytosol] + phosphate [cytosol] + adp c10h12n5o10p2 [cytosol] + l-glutamate(1-) [extracellular space]. L-glutamate secretion via secretory vesicle (ATP driven) (EC 3.6.3.21), no gene assigned.
- proton [extracellular space] + dopaminium(1+) [extracellular space] ⇌ proton [cytosol] + dopaminium(1+) [cytosol]. Dopa Transport by Ent4, encoded by Slc29a3 or Slc29a4.
- 2 atp c10h12n5o13p3 [cytosol] + 2 h2o [cytosol] + 3 dopaminium(1+) [cytosol] → 2 proton [cytosol] + 2 phosphate [cytosol] + 2 adp c10h12n5o10p2 [cytosol] + 3 dopaminium(1+) [extracellular space]. Dopamine secretion via secretory vesicle (ATP driven), encoded by Slc18a1 or Slc18a2.
- eicosatetranoic acid [extracellular space] ⇌ eicosatetranoic acid [cytosol]. fatty acid transport via diffusion, encoded by Slc27a1 or Slc27a2 or Slc27a3 or Slc27a4 or Slc27a5 or Slc27a6.
- atp c10h12n5o13p3 [cytosol] + h2o [cytosol] + eicosatetranoic acid [cytosol] → proton [cytosol] + phosphate [cytosol] + adp c10h12n5o10p2 [cytosol] + eicosatetranoic acid [extracellular space]. HMR 0359, encoded by Abca1.
- elaidic acid [extracellular space] ⇌ elaidic acid [cytosol]. fatty acid transport via diffusion, encoded by Slc27a1 or Slc27a2 or Slc27a3 or Slc27a4 or Slc27a5 or Slc27a6.
- atp c10h12n5o13p3 [cytosol] + h2o [cytosol] + elaidic acid [cytosol] → proton [cytosol] + phosphate [cytosol] + adp c10h12n5o10p2 [cytosol] + elaidic acid [extracellular space]. ATP-binding Cassette (ABC) TCDB:3.A.1.211.1, encoded by Abca1.
- sodium [cytosol] + nervonic acid [cytosol] ⇌ sodium [extracellular space] + nervonic acid [extracellular space]. fatty acid electroneutral transport, encoded by Slc27a3 or Slc27a4 or Slc27a1 or Slc27a2 or Slc27a5 or Slc27a6.
- atp c10h12n5o13p3 [cytosol] + h2o [cytosol] + nervonic acid [extracellular space] → proton [cytosol] + phosphate [cytosol] + adp c10h12n5o10p2 [cytosol] + nervonic acid [cytosol]. Transport of 15-Tetracosenoate, Diffusion, encoded by Slc27a1 or Slc27a2 or Slc27a3 or Slc27a4 or Slc27a5 or Slc27a6.
- atp c10h12n5o13p3 [cytosol] + h2o [cytosol] + sulfochenodeoxycholate [cytosol] → proton [cytosol] + phosphate [cytosol] + adp c10h12n5o10p2 [cytosol] + sulfochenodeoxycholate [extracellular space]. Transport of Bile Acid, Sulfochenodeoxycholate, Active Transport, encoded by Abcc3 or Abcc4 or Abcc2 or Abcg2.
- 2 sodium [extracellular space] + sulfochenodeoxycholate [extracellular space] → 2 sodium [cytosol] + sulfochenodeoxycholate [cytosol]. Glycoside-Pentoside-Hexuronide (GPH):Cation Symporter TCDB:2.A.28.1.1, encoded by Slc10a1.
- tridecanoic acid [extracellular space] ⇌ tridecanoic acid [cytosol]. HMR 0191, encoded by Slc27a6 or Fabp3 or Slc27a1 or Cd36 or Slc27a3 or LOC100754451 or Fabp1 or Fabp7 or Fabp5 or Slc27a4 or Fabp6 or Fabp4 or Fabp12 or Fabp9.
- atp c10h12n5o13p3 [cytosol] + h2o [cytosol] + tridecanoic acid [cytosol] → proton [cytosol] + phosphate [cytosol] + adp c10h12n5o10p2 [cytosol] + tridecanoic acid [extracellular space]. HMR 0194, encoded by Abca1.
- 7z-tetradecenoic acid [extracellular space] ⇌ 7z-tetradecenoic acid [cytosol]. HMR 0203, encoded by Slc27a6 or Fabp3 or Slc27a1 or Cd36 or Slc27a3 or LOC100754451 or Fabp1 or Fabp7 or Fabp5 or Slc27a4 or Fabp6 or Fabp4 or Fabp12 or Fabp9.
- atp c10h12n5o13p3 [cytosol] + h2o [cytosol] + 7z-tetradecenoic acid [cytosol] → proton [cytosol] + phosphate [cytosol] + adp c10h12n5o10p2 [cytosol] + 7z-tetradecenoic acid [extracellular space]. HMR 0207, encoded by Abca1.
- 5z-tetradecenoic acid [extracellular space] ⇌ 5z-tetradecenoic acid [cytosol]. HMR 0208, encoded by Slc27a6 or Fabp3 or Slc27a1 or Cd36 or Slc27a3 or LOC100754451 or Fabp1 or Fabp7 or Fabp5 or Slc27a4 or Fabp6 or Fabp4 or Fabp12 or Fabp9.
- atp c10h12n5o13p3 [cytosol] + h2o [cytosol] + 5z-tetradecenoic acid [cytosol] → proton [cytosol] + phosphate [cytosol] + adp c10h12n5o10p2 [cytosol] + 5z-tetradecenoic acid [extracellular space]. HMR 0211, encoded by Abca1.
- 7z-hexadecenoic acid [extracellular space] ⇌ 7z-hexadecenoic acid [cytosol]. HMR 0232, encoded by Slc27a6 or Fabp3 or Slc27a1 or Cd36 or Slc27a3 or LOC100754451 or Fabp1 or Fabp7 or Fabp5 or Slc27a4 or Fabp6 or Fabp4 or Fabp12 or Fabp9.
- atp c10h12n5o13p3 [cytosol] + h2o [cytosol] + 7z-hexadecenoic acid [cytosol] → proton [cytosol] + phosphate [cytosol] + adp c10h12n5o10p2 [cytosol] + 7z-hexadecenoic acid [extracellular space]. HMR 0235, encoded by Abca1.
- 10z-heptadecenoic acid [extracellular space] ⇌ 10z-heptadecenoic acid [cytosol]. HMR 0240, encoded by Slc27a6 or Fabp3 or Slc27a1 or Cd36 or Slc27a3 or LOC100754451 or Fabp1 or Fabp7 or Fabp5 or Slc27a4 or Fabp6 or Fabp4 or Fabp12 or Fabp9.
- atp c10h12n5o13p3 [cytosol] + h2o [cytosol] + 10z-heptadecenoic acid [cytosol] → proton [cytosol] + phosphate [cytosol] + adp c10h12n5o10p2 [cytosol] + 10z-heptadecenoic acid [extracellular space]. HMR 0243, encoded by Abca1.
- 9z-heptadecenoic acid [extracellular space] ⇌ 9z-heptadecenoic acid [cytosol]. HMR 0244, encoded by Slc27a6 or Fabp3 or Slc27a1 or Cd36 or Slc27a3 or LOC100754451 or Fabp1 or Fabp7 or Fabp5 or Slc27a4 or Fabp6 or Fabp4 or Fabp12 or Fabp9.
- atp c10h12n5o13p3 [cytosol] + h2o [cytosol] + 9z-heptadecenoic acid [cytosol] → proton [cytosol] + phosphate [cytosol] + adp c10h12n5o10p2 [cytosol] + 9z-heptadecenoic acid [extracellular space]. HMR 0247, encoded by Abca1.
- 13z-octadecenoic acid [extracellular space] ⇌ 13z-octadecenoic acid [cytosol]. HMR 0254, encoded by Slc27a6 or Fabp3 or Slc27a1 or Cd36 or Slc27a3 or LOC100754451 or Fabp1 or Fabp7 or Fabp5 or Slc27a4 or Fabp6 or Fabp4 or Fabp12 or Fabp9.
- atp c10h12n5o13p3 [cytosol] + h2o [cytosol] + 13z-octadecenoic acid [cytosol] → proton [cytosol] + phosphate [cytosol] + adp c10h12n5o10p2 [cytosol] + 13z-octadecenoic acid [extracellular space]. HMR 0257, encoded by Abca1.
- 7z-octadecenoic acid [extracellular space] ⇌ 7z-octadecenoic acid [cytosol]. HMR 0270, encoded by Slc27a6 or Fabp3 or Slc27a1 or Cd36 or Slc27a3 or LOC100754451 or Fabp1 or Fabp7 or Fabp5 or Slc27a4 or Fabp6 or Fabp4 or Fabp12 or Fabp9.
- atp c10h12n5o13p3 [cytosol] + h2o [cytosol] + 7z-octadecenoic acid [cytosol] → proton [cytosol] + phosphate [cytosol] + adp c10h12n5o10p2 [cytosol] + 7z-octadecenoic acid [extracellular space]. HMR 0273, encoded by Abca1.
- nonadecanoic acid [extracellular space] ⇌ nonadecanoic acid [cytosol]. HMR 0278, encoded by Slc27a6 or Fabp3 or Slc27a1 or Cd36 or Slc27a3 or LOC100754451 or Fabp1 or Fabp7 or Fabp5 or Slc27a4 or Fabp6 or Fabp4 or Fabp12 or Fabp9.
- atp c10h12n5o13p3 [cytosol] + h2o [cytosol] + nonadecanoic acid [cytosol] → proton [cytosol] + phosphate [cytosol] + adp c10h12n5o10p2 [cytosol] + nonadecanoic acid [extracellular space]. HMR 0281, encoded by Abca1.
- 13z-eicosenoic acid [extracellular space] ⇌ 13z-eicosenoic acid [cytosol]. HMR 0288, encoded by Slc27a6 or Fabp3 or Slc27a1 or Cd36 or Slc27a3 or LOC100754451 or Fabp1 or Fabp7 or Fabp5 or Slc27a4 or Fabp6 or Fabp4 or Fabp12 or Fabp9.
- atp c10h12n5o13p3 [cytosol] + h2o [cytosol] + 13z-eicosenoic acid [cytosol] → proton [cytosol] + phosphate [cytosol] + adp c10h12n5o10p2 [cytosol] + 13z-eicosenoic acid [extracellular space]. HMR 0291, encoded by Abca1.
- 9z-eicosenoic acid [extracellular space] ⇌ 9z-eicosenoic acid [cytosol]. HMR 0296, encoded by Slc27a6 or Fabp3 or Slc27a1 or Cd36 or Slc27a3 or LOC100754451 or Fabp1 or Fabp7 or Fabp5 or Slc27a4 or Fabp6 or Fabp4 or Fabp12 or Fabp9.
- atp c10h12n5o13p3 [cytosol] + h2o [cytosol] + 9z-eicosenoic acid [cytosol] → proton [cytosol] + phosphate [cytosol] + adp c10h12n5o10p2 [cytosol] + 9z-eicosenoic acid [extracellular space]. HMR 0299, encoded by Abca1.
- 8z,11z-eicosadienoic acid [extracellular space] ⇌ 8z,11z-eicosadienoic acid [cytosol]. HMR 0300, encoded by Slc27a6 or Fabp3 or Slc27a1 or Cd36 or Slc27a3 or LOC100754451 or Fabp1 or Fabp7 or Fabp5 or Slc27a4 or Fabp6 or Fabp4 or Fabp12 or Fabp9.
- atp c10h12n5o13p3 [cytosol] + h2o [cytosol] + 8z,11z-eicosadienoic acid [cytosol] → proton [cytosol] + phosphate [cytosol] + adp c10h12n5o10p2 [cytosol] + 8z,11z-eicosadienoic acid [extracellular space]. HMR 0303, encoded by Abca1.
- 5z,8z,11z-eicosatrienoic acid [extracellular space] ⇌ 5z,8z,11z-eicosatrienoic acid [cytosol]. HMR 0304, encoded by Slc27a6 or Fabp3 or Slc27a1 or Cd36 or Slc27a3 or LOC100754451 or Fabp1 or Fabp7 or Fabp5 or Slc27a4 or Fabp6 or Fabp4 or Fabp12 or Fabp9.
- atp c10h12n5o13p3 [cytosol] + h2o [cytosol] + 5z,8z,11z-eicosatrienoic acid [cytosol] → proton [cytosol] + phosphate [cytosol] + adp c10h12n5o10p2 [cytosol] + 5z,8z,11z-eicosatrienoic acid [extracellular space]. HMR 0307, encoded by Abca1.
- heneicosanoic acid [extracellular space] ⇌ heneicosanoic acid [cytosol]. HMR 0308, encoded by Slc27a6 or Fabp3 or Slc27a1 or Cd36 or Slc27a3 or LOC100754451 or Fabp1 or Fabp7 or Fabp5 or Slc27a4 or Fabp6 or Fabp4 or Fabp12 or Fabp9.
- atp c10h12n5o13p3 [cytosol] + h2o [cytosol] + heneicosanoic acid [cytosol] → proton [cytosol] + phosphate [cytosol] + adp c10h12n5o10p2 [cytosol] + heneicosanoic acid [extracellular space]. HMR 0311, encoded by Abca1.
- 11z-docosenoic acid [extracellular space] ⇌ 11z-docosenoic acid [cytosol]. HMR 0322, encoded by Slc27a6 or Fabp3 or Slc27a1 or Cd36 or Slc27a3 or LOC100754451 or Fabp1 or Fabp7 or Fabp5 or Slc27a4 or Fabp6 or Fabp4 or Fabp12 or Fabp9.
- atp c10h12n5o13p3 [cytosol] + h2o [cytosol] + 11z-docosenoic acid [cytosol] → proton [cytosol] + phosphate [cytosol] + adp c10h12n5o10p2 [cytosol] + 11z-docosenoic acid [extracellular space]. HMR 0325, encoded by Abca1.
- tricosanoic acid [extracellular space] ⇌ tricosanoic acid [cytosol]. HMR 0326, encoded by Slc27a6 or Fabp3 or Slc27a1 or Cd36 or Slc27a3 or LOC100754451 or Fabp1 or Fabp7 or Fabp5 or Slc27a4 or Fabp6 or Fabp4 or Fabp12 or Fabp9.
- atp c10h12n5o13p3 [cytosol] + h2o [cytosol] + tricosanoic acid [cytosol] → proton [cytosol] + phosphate [cytosol] + adp c10h12n5o10p2 [cytosol] + tricosanoic acid [extracellular space]. HMR 0329, encoded by Abca1.
- 17z-hexacosenoic acid [extracellular space] ⇌ 17z-hexacosenoic acid [cytosol]. HMR 0344, encoded by Slc27a6 or Fabp3 or Slc27a1 or Cd36 or Slc27a3 or LOC100754451 or Fabp1 or Fabp7 or Fabp5 or Slc27a4 or Fabp6 or Fabp4 or Fabp12 or Fabp9.
- atp c10h12n5o13p3 [cytosol] + h2o [cytosol] + 17z-hexacosenoic acid [cytosol] → proton [cytosol] + phosphate [cytosol] + adp c10h12n5o10p2 [cytosol] + 17z-hexacosenoic acid [extracellular space]. HMR 0347, encoded by Abca1.
- 11z,14z,17z-eicosatrienoic acid [extracellular space] ⇌ 11z,14z,17z-eicosatrienoic acid [cytosol]. HMR 0380, encoded by Slc27a6 or Fabp3 or Slc27a1 or Cd36 or Slc27a3 or LOC100754451 or Fabp1 or Fabp7 or Fabp5 or Slc27a4 or Fabp6 or Fabp4 or Fabp12 or Fabp9.
- atp c10h12n5o13p3 [cytosol] + h2o [cytosol] + 11z,14z,17z-eicosatrienoic acid [cytosol] → proton [cytosol] + phosphate [cytosol] + adp c10h12n5o10p2 [cytosol] + 11z,14z,17z-eicosatrienoic acid [extracellular space]. HMR 0383, encoded by Abca1.
- 13z,16z,19z-docosatrienoic acid [extracellular space] ⇌ 13z,16z,19z-docosatrienoic acid [cytosol]. HMR 0384, encoded by Slc27a6 or Fabp3 or Slc27a1 or Cd36 or Slc27a3 or LOC100754451 or Fabp1 or Fabp7 or Fabp5 or Slc27a4 or Fabp6 or Fabp4 or Fabp12 or Fabp9.
- atp c10h12n5o13p3 [cytosol] + h2o [cytosol] + 13z,16z,19z-docosatrienoic acid [cytosol] → proton [cytosol] + phosphate [cytosol] + adp c10h12n5o10p2 [cytosol] + 13z,16z,19z-docosatrienoic acid [extracellular space]. HMR 0387, encoded by Abca1.
- 10z,13z,16z,19z-docosatetraenoic acid [extracellular space] ⇌ 10z,13z,16z,19z-docosatetraenoic acid [cytosol]. HMR 0388, encoded by Slc27a6 or Fabp3 or Slc27a1 or Cd36 or Slc27a3 or LOC100754451 or Fabp1 or Fabp7 or Fabp5 or Slc27a4 or Fabp6 or Fabp4 or Fabp12 or Fabp9.
- atp c10h12n5o13p3 [cytosol] + h2o [cytosol] + 10z,13z,16z,19z-docosatetraenoic acid [cytosol] → proton [cytosol] + phosphate [cytosol] + adp c10h12n5o10p2 [cytosol] + 10z,13z,16z,19z-docosatetraenoic acid [extracellular space]. HMR 0391, encoded by Abca1.
- 12z,15z,18z,21z-tetracosatetraenoic acid [extracellular space] ⇌ 12z,15z,18z,21z-tetracosatetraenoic acid [cytosol]. HMR 0392, encoded by Slc27a6 or Fabp3 or Slc27a1 or Cd36 or Slc27a3 or LOC100754451 or Fabp1 or Fabp7 or Fabp5 or Slc27a4 or Fabp6 or Fabp4 or Fabp12 or Fabp9.
- atp c10h12n5o13p3 [cytosol] + h2o [cytosol] + 12z,15z,18z,21z-tetracosatetraenoic acid [cytosol] → proton [cytosol] + phosphate [cytosol] + adp c10h12n5o10p2 [cytosol] + 12z,15z,18z,21z-tetracosatetraenoic acid [extracellular space]. HMR 0395, encoded by Abca1.
- 11z,14z-eicosadienoic acid [extracellular space] ⇌ 11z,14z-eicosadienoic acid [cytosol]. HMR 0428, encoded by Slc27a6 or Fabp3 or Slc27a1 or Cd36 or Slc27a3 or LOC100754451 or Fabp1 or Fabp7 or Fabp5 or Slc27a4 or Fabp6 or Fabp4 or Fabp12 or Fabp9.
- atp c10h12n5o13p3 [cytosol] + h2o [cytosol] + 11z,14z-eicosadienoic acid [cytosol] → proton [cytosol] + phosphate [cytosol] + adp c10h12n5o10p2 [cytosol] + 11z,14z-eicosadienoic acid [extracellular space]. HMR 0431, encoded by Abca1.
- 13z,16z-docosadienoic acid [extracellular space] ⇌ 13z,16z-docosadienoic acid [cytosol]. HMR 0432, encoded by Slc27a6 or Fabp3 or Slc27a1 or Cd36 or Slc27a3 or LOC100754451 or Fabp1 or Fabp7 or Fabp5 or Slc27a4 or Fabp6 or Fabp4 or Fabp12 or Fabp9.
- atp c10h12n5o13p3 [cytosol] + h2o [cytosol] + 13z,16z-docosadienoic acid [cytosol] → proton [cytosol] + phosphate [cytosol] + adp c10h12n5o10p2 [cytosol] + 13z,16z-docosadienoic acid [extracellular space]. HMR 0435, encoded by Abca1.
- 10z,13z,16z-docosatriynoic acid [extracellular space] ⇌ 10z,13z,16z-docosatriynoic acid [cytosol]. HMR 0436, encoded by Slc27a6 or Fabp3 or Slc27a1 or Cd36 or Slc27a3 or LOC100754451 or Fabp1 or Fabp7 or Fabp5 or Slc27a4 or Fabp6 or Fabp4 or Fabp12 or Fabp9.
- atp c10h12n5o13p3 [cytosol] + h2o [cytosol] + 10z,13z,16z-docosatriynoic acid [cytosol] → proton [cytosol] + phosphate [cytosol] + adp c10h12n5o10p2 [cytosol] + 10z,13z,16z-docosatriynoic acid [extracellular space]. HMR 0439, encoded by Abca1.
- atp c10h12n5o13p3 [cytosol] + h2o [cytosol] + isochenodeoxycholic acid; 3beta,7alpha-dihydroxy-5beta-cholanic acid [cytosol] → proton [cytosol] + phosphate [cytosol] + adp c10h12n5o10p2 [cytosol] + isochenodeoxycholic acid; 3beta,7alpha-dihydroxy-5beta-cholanic acid [extracellular space]. Isochenodeoxycholic acid ABC bile acid transporter, encoded by Abcc3 or Abcb11 or Abcc2 or Abcc4.
- 2 sodium [extracellular space] + isochenodeoxycholic acid; 3beta,7alpha-dihydroxy-5beta-cholanic acid [extracellular space] → 2 sodium [cytosol] + isochenodeoxycholic acid; 3beta,7alpha-dihydroxy-5beta-cholanic acid [cytosol]. Isochenodeoxycholic acid transport via sodium cotransport, encoded by Slc10a1 or Slc10a2.
- atp c10h12n5o13p3 [cytosol] + h2o [cytosol] + isochenodeoxycholic acid; 3beta,7alpha,12alpha-trihydroxy-5beta-cholanic acid [cytosol] → proton [cytosol] + phosphate [cytosol] + adp c10h12n5o10p2 [cytosol] + isochenodeoxycholic acid; 3beta,7alpha,12alpha-trihydroxy-5beta-cholanic acid [extracellular space]. Isocholic acid ABC bile acid transporter, encoded by Abcc3 or Abcb11 or Abcc2 or Abcc4.
- 2 sodium [extracellular space] + isochenodeoxycholic acid; 3beta,7alpha,12alpha-trihydroxy-5beta-cholanic acid [extracellular space] → 2 sodium [cytosol] + isochenodeoxycholic acid; 3beta,7alpha,12alpha-trihydroxy-5beta-cholanic acid [cytosol]. Isocholic acid transport via sodium cotransport, encoded by Slc10a1 or Slc10a2.
- magnesium [extracellular space] → magnesium [cytosol]. Mg influx via ion channel, encoded by Trpm6 or Trpm7.
- sodium [extracellular space] + magnesium [cytosol] → sodium [cytosol] + magnesium [extracellular space]. magnesium efflux, sodium dependent, encoded by Slc41a1.
- proton [extracellular space] + 5,10-methylenetetrahydrofolate [extracellular space] → proton [cytosol] + 5,10-methylenetetrahydrofolate [cytosol]. Transport by Pcft into the cell, encoded by Slc46a1.
- atp c10h12n5o13p3 [cytosol] + h2o [cytosol] + 5,10-methylenetetrahydrofolate [cytosol] → proton [cytosol] + phosphate [cytosol] + adp c10h12n5o10p2 [cytosol] + 5,10-methylenetetrahydrofolate [extracellular space]. Transport by ABCa11 into Extracellular Space, encoded by Abcc1 or Abcc2 or Abcc5 or Abcg2.
- atp c10h12n5o13p3 [cytosol] + h2o [cytosol] + protoheme c34h30fen4o4 [cytosol] → proton [cytosol] + phosphate [cytosol] + adp c10h12n5o10p2 [cytosol] + protoheme c34h30fen4o4 [extracellular space]. Heme Transport by ABCg2, encoded by Abcg2.
- protoheme c34h30fen4o4 [extracellular space] ⇌ protoheme c34h30fen4o4 [cytosol]. heme transport, encoded by Slc46a1 or Lrp1 or Slc48a1 or Flvcr1.
- atp c10h12n5o13p3 [cytosol] + h2o [cytosol] + phosphatidylserine [extracellular space] → proton [cytosol] + phosphate [cytosol] + adp c10h12n5o10p2 [cytosol] + phosphatidylserine [cytosol]. phosphatidylserine flippase, encoded by Atp8a1 or Atp10a.
- atp c10h12n5o13p3 [cytosol] + h2o [cytosol] + phosphatidylserine [cytosol] → proton [cytosol] + phosphate [cytosol] + adp c10h12n5o10p2 [cytosol] + phosphatidylserine [extracellular space]. Phosphatidylserine Transport by ABCa1, encoded by Abca1.
- atp c10h12n5o13p3 [cytosol] + h2o [cytosol] + ursocholic acid; 3alpha,7beta,12alpha-trihydroxy-5beta-cholan-24-oic acid; 3alpha,7beta,12alpha-trihydroxy-5beta-cholanic acid; 7beta-hydroxyisocholic acid; 7-epicholic acid [cytosol] → proton [cytosol] + phosphate [cytosol] + adp c10h12n5o10p2 [cytosol] + ursocholic acid; 3alpha,7beta,12alpha-trihydroxy-5beta-cholan-24-oic acid; 3alpha,7beta,12alpha-trihydroxy-5beta-cholanic acid; 7beta-hydroxyisocholic acid; 7-epicholic acid [extracellular space]. Ursocholic acid ABC bile acid transporter, encoded by Abcc3 or Abcb11 or Abcc2 or Abcc4.
- 2 sodium [extracellular space] + ursocholic acid; 3alpha,7beta,12alpha-trihydroxy-5beta-cholan-24-oic acid; 3alpha,7beta,12alpha-trihydroxy-5beta-cholanic acid; 7beta-hydroxyisocholic acid; 7-epicholic acid [extracellular space] → 2 sodium [cytosol] + ursocholic acid; 3alpha,7beta,12alpha-trihydroxy-5beta-cholan-24-oic acid; 3alpha,7beta,12alpha-trihydroxy-5beta-cholanic acid; 7beta-hydroxyisocholic acid; 7-epicholic acid [cytosol]. Ursocholic acid transport via sodium cotransport, encoded by Slc10a1 or Slc10a2.
- calciol; (+)-vitamin d3 [cytosol] ⇌ calciol; (+)-vitamin d3 [extracellular space]. Vitamin D3 release, no gene assigned.
- calciol; (+)-vitamin d3 [extracellular space] → calciol; (+)-vitamin d3 [cytosol]. Vitamin D3 uptake, encoded by Got2 or Cd36.
- proton [extracellular space] + zinc [extracellular space] → proton [cytosol] + zinc [cytosol]. Zinc (Zn2+)-Iron (Fe2+) Permease (ZIP), TCDB:2.A.55.2.3, encoded by Slc39a12 or Slc39a4 or Slc30a8 or Slc30a10 or Slc39a13 or Slc39a8 or Slc39a14 or Slc11a1 or Slc39a9 or Slc39a6 or Slc39a5 or Slc39a3 or Slc39a11 or Slc39a10 or Slc39a1 or Slc30a9.
- zinc [cytosol] → zinc [extracellular space]. Zinc extracellular transport, encoded by Slc30a4 or Slc30a1.